Transport in Lactobacillus crispatus
Subsystem of Lactobacillus crispatus strain DISK12 (Tjmoutinho/Lactobacillus), a genome-scale metabolic model of Lactobacillus crispatus. It holds 95 reactions and 111 genes.
The model file names no subsystems; reactions are grouped by the subsystem or pathway that their identifiers have in BiGG, VMH, KEGG or MetaCyc, so a group may be only a fragment of its pathway.

1. hydrogenase (ubiquinone-8: 2 protons), EC 1.18.99.1
   2 H+ [cytosol] + H2 [cytosol] + Ubiquinone-8 [cytosol] → 2 H+ [extracellular] + Ubiquinol-8 [cytosol]
   Genes: 47770_._138_._peg_._521 or 47770_._138_._peg_._631

2. L-methionine R-oxide transport via ABC system
   H2O [cytosol] + ATP [cytosol] + L-methionine R-oxide [extracellular] → ADP [cytosol] + Phosphate [cytosol] + H+ [cytosol] + L-methionine R-oxide [cytosol]
   Genes: (47770_._138_._peg_._1157 or 47770_._138_._peg_._856) and 47770_._138_._peg_._1155

3. Lead (Pb+2) ABC transporter
   H2O [cytosol] + ATP [cytosol] + Pb [cytosol] → ADP [cytosol] + Phosphate [cytosol] + H+ [cytosol] + Pb [extracellular]
   Genes: 47770_._138_._peg_._1610 or 47770_._138_._peg_._1614 or 47770_._138_._peg_._1746 or 47770_._138_._peg_._1813 or 47770_._138_._peg_._2254 or 47770_._138_._peg_._2695 or 47770_._138_._peg_._889

4. glycine transport in/out via proton symport, EC 2.A.3.1.-
   Glycine [extracellular] + H+ [extracellular] ⇌ Glycine [cytosol] + H+ [cytosol]
   Genes: 47770_._138_._peg_._1677 or 47770_._138_._peg_._2836 or 47770_._138_._peg_._734

5. oligopeptide-transporting ATPase, EC 3.6.3.23, 3.A.1.5.-
   H2O [cytosol] + ATP [cytosol] + L-alanylglycine [extracellular] → ADP [cytosol] + Phosphate [cytosol] + H+ [cytosol] + L-alanylglycine [cytosol]
   Genes: (47770_._138_._peg_._2525 or 47770_._138_._peg_._941) or (47770_._138_._peg_._2527 or 47770_._138_._peg_._939) or (47770_._138_._peg_._2526 or 47770_._138_._peg_._942) or (47770_._138_._peg_._1016 or 47770_._138_._peg_._1514 or 47770_._138_._peg_._1637 or 47770_._138_._peg_._1816 or 47770_._138_._peg_._1966 or 47770_._138_._peg_._2530 or 47770_._138_._peg_._2531 or 47770_._138_._peg_._2783 or 47770_._138_._peg_._860 or 47770_._138_._peg_._908 or 47770_._138_._peg_._909 or 47770_._138_._peg_._936 or 47770_._138_._peg_._937)

6. Dipeptide transport via ABC system (ala-thr), EC 3.A.1.5.-
   H2O [cytosol] + ATP [cytosol] + ala-L-Thr-L [extracellular] → ADP [cytosol] + Phosphate [cytosol] + H+ [cytosol] + ala-L-Thr-L [cytosol]
   Genes: (47770_._138_._peg_._2525 or 47770_._138_._peg_._941) or (47770_._138_._peg_._2527 or 47770_._138_._peg_._939) or (47770_._138_._peg_._2526 or 47770_._138_._peg_._942) or (47770_._138_._peg_._1016 or 47770_._138_._peg_._1514 or 47770_._138_._peg_._1637 or 47770_._138_._peg_._1816 or 47770_._138_._peg_._1966 or 47770_._138_._peg_._2530 or 47770_._138_._peg_._2531 or 47770_._138_._peg_._2783 or 47770_._138_._peg_._860 or 47770_._138_._peg_._908 or 47770_._138_._peg_._909 or 47770_._138_._peg_._936 or 47770_._138_._peg_._937)

7. Dipeptide transport via ABC system (ala-glu), EC 3.A.1.5.-
   H2O [cytosol] + ATP [cytosol] + ala-L-glu-L [extracellular] → ADP [cytosol] + Phosphate [cytosol] + H+ [cytosol] + ala-L-glu-L [cytosol]
   Genes: (47770_._138_._peg_._2525 or 47770_._138_._peg_._941) or (47770_._138_._peg_._2527 or 47770_._138_._peg_._939) or (47770_._138_._peg_._2526 or 47770_._138_._peg_._942) or (47770_._138_._peg_._1016 or 47770_._138_._peg_._1514 or 47770_._138_._peg_._1637 or 47770_._138_._peg_._1816 or 47770_._138_._peg_._1966 or 47770_._138_._peg_._2530 or 47770_._138_._peg_._2531 or 47770_._138_._peg_._2783 or 47770_._138_._peg_._860 or 47770_._138_._peg_._908 or 47770_._138_._peg_._909 or 47770_._138_._peg_._936 or 47770_._138_._peg_._937)

8. salicin transport via PEP:Pyr PTS
   Phosphoenolpyruvate [cytosol] + Salicin [extracellular] ⇌ Pyruvate [cytosol] + Salicin-6P [cytosol]
   Genes: (47770_._138_._peg_._1385 or 47770_._138_._peg_._1962 or 47770_._138_._peg_._234 or 47770_._138_._peg_._601) and (47770_._138_._peg_._1385 or 47770_._138_._peg_._1962 or 47770_._138_._peg_._234 or 47770_._138_._peg_._601) and (47770_._138_._peg_._1385 or 47770_._138_._peg_._1962 or 47770_._138_._peg_._234 or 47770_._138_._peg_._601) and 47770_._138_._peg_._315

9. D-glucosamine transport via PEP:Pyr PTS
   Phosphoenolpyruvate [cytosol] + GLUM [extracellular] ⇌ Pyruvate [cytosol] + D-Glucosamine phosphate [cytosol]
   Genes: 47770_._138_._peg_._315

10. D-fructose transport via PEP:Pyr PTS
   Phosphoenolpyruvate [cytosol] + D-Fructose [extracellular] ⇌ Pyruvate [cytosol] + D-fructose-1-phosphate [cytosol]
   Genes: 47770_._138_._peg_._1278 and 47770_._138_._peg_._1278 and 47770_._138_._peg_._1278 and 47770_._138_._peg_._315

11. mannitol transport via PEP:Pyr PTS
   Phosphoenolpyruvate [cytosol] + D-Mannitol [extracellular] ⇌ Pyruvate [cytosol] + D-mannitol-1-phosphate [cytosol]
   Genes: 47770_._138_._peg_._2831 and 47770_._138_._peg_._2832 and 47770_._138_._peg_._2832 and 47770_._138_._peg_._315

12. maltose transport via PEP:Pyr PTS
   Phosphoenolpyruvate [cytosol] + Maltose [extracellular] ⇌ Pyruvate [cytosol] + maltose-6-phosphate [cytosol]
   Genes: 47770_._138_._peg_._315

13. sucrose transport via PEP:Pyr PTS
   Phosphoenolpyruvate [cytosol] + Sucrose [extracellular] ⇌ Pyruvate [cytosol] + 6-Phosphosucrose [cytosol]
   Genes: (47770_._138_._peg_._1626 or 47770_._138_._peg_._694 or 47770_._138_._peg_._8) and (47770_._138_._peg_._1626 or 47770_._138_._peg_._694 or 47770_._138_._peg_._8) and 47770_._138_._peg_._315

14. Galactitol transport via PEP:Pyr PTS
   Phosphoenolpyruvate [cytosol] + Dulcose [extracellular] ⇌ Pyruvate [cytosol] + Galactitol 1-phosphate [cytosol]
   Genes: 47770_._138_._peg_._1358 and 47770_._138_._peg_._1359 and 47770_._138_._peg_._1360 and 47770_._138_._peg_._315

15. N-Acetyl-D-glucosamine transport via PEP:Pyr PTS
   Phosphoenolpyruvate [cytosol] + N-Acetyl-D-glucosamine [extracellular] ⇌ Pyruvate [cytosol] + N-Acetyl-D-glucosamine 6-phosphate [cytosol]
   Genes: 47770_._138_._peg_._315

16. arbutin transport via PEP:Pyr PTS
   Phosphoenolpyruvate [cytosol] + Ursin [extracellular] ⇌ Pyruvate [cytosol] + Arbutin-6P [cytosol]
   Genes: (47770_._138_._peg_._1385 or 47770_._138_._peg_._1962 or 47770_._138_._peg_._234 or 47770_._138_._peg_._601) and (47770_._138_._peg_._1385 or 47770_._138_._peg_._1962 or 47770_._138_._peg_._234 or 47770_._138_._peg_._601) and (47770_._138_._peg_._1385 or 47770_._138_._peg_._1962 or 47770_._138_._peg_._234 or 47770_._138_._peg_._601) and 47770_._138_._peg_._315

17. Lactose transport via PEP:Pyr PTS
   Phosphoenolpyruvate [cytosol] + LACT [extracellular] ⇌ Pyruvate [cytosol] + Lactose-6-phosphate [cytosol]
   Genes: (47770_._138_._peg_._1902 or 47770_._138_._peg_._2048) or 47770_._138_._peg_._2047 or (47770_._138_._peg_._1902 or 47770_._138_._peg_._2048)

18. D-sorbitol transport via PEP:Pyr PTS
   Phosphoenolpyruvate [cytosol] + Sorbitol [extracellular] ⇌ Pyruvate [cytosol] + Sorbitol 6-phosphate [cytosol]
   Genes: 47770_._138_._peg_._315

19. D-mannose transport via PEP:Pyr PTS
   Phosphoenolpyruvate [cytosol] + D-Mannose [extracellular] ⇌ Pyruvate [cytosol] + D-mannose-6-phosphate [cytosol]
   Genes: (47770_._138_._peg_._2840 or 47770_._138_._peg_._2864) or ((47770_._138_._peg_._1643 or 47770_._138_._peg_._2842) and 47770_._138_._peg_._2841 and 47770_._138_._peg_._2842 and 47770_._138_._peg_._315)

20. D-glucose transport via PEP:Pyr PTS
   D-Glucose [extracellular] + Phosphoenolpyruvate [cytosol] ⇌ Pyruvate [cytosol] + D-glucose-6-phosphate [cytosol]
   Genes: 47770_._138_._peg_._315

21. trehalose transport via PEP:Pyr PTS
   Phosphoenolpyruvate [cytosol] + TRHL [extracellular] ⇌ Pyruvate [cytosol] + Trehalose 6-phosphate [cytosol]
   Genes: (47770_._138_._peg_._1118 or 47770_._138_._peg_._1580 or 47770_._138_._peg_._1911) and (47770_._138_._peg_._1118 or 47770_._138_._peg_._1580 or 47770_._138_._peg_._1911) and 47770_._138_._peg_._315

22. cellobiose transport via PEP:Pyr PTS
   Phosphoenolpyruvate [cytosol] + CELB [extracellular] ⇌ Pyruvate [cytosol] + cellobiose 6-phoshate [cytosol]
   Genes: (47770_._138_._peg_._1379 or 47770_._138_._peg_._1425 or 47770_._138_._peg_._2022 or 47770_._138_._peg_._2081 or 47770_._138_._peg_._2184 or 47770_._138_._peg_._2288 or 47770_._138_._peg_._2609 or 47770_._138_._peg_._2808 or 47770_._138_._peg_._2809 or 47770_._138_._peg_._500 or 47770_._138_._peg_._510 or 47770_._138_._peg_._67 or 47770_._138_._peg_._71 or 47770_._138_._peg_._782) or 47770_._138_._peg_._74

23. Cadmium-translocating P-type ATPase, EC 3.6.3.3, 3.6.3.46, 3.A.3.-.-
   H2O [cytosol] + ATP [cytosol] + Cd2+ [cytosol] → ADP [cytosol] + Phosphate [cytosol] + H+ [cytosol] + Cd2+ [extracellular]
   Genes: 47770_._138_._peg_._1610 or 47770_._138_._peg_._1614 or 47770_._138_._peg_._1746 or 47770_._138_._peg_._1813 or 47770_._138_._peg_._2254 or 47770_._138_._peg_._2695 or 47770_._138_._peg_._889

24. ATP phosphohydrolase (glycerol-3-phosphate-importing), EC 3.6.3.20, 7.6.2.j
   H2O [cytosol] + ATP [cytosol] + Glycerol-3-phosphate [extracellular] → ADP [cytosol] + Phosphate [cytosol] + H+ [cytosol] + Glycerol-3-phosphate [cytosol]
   Genes: 47770_._138_._peg_._997 or 47770_._138_._peg_._995

25. H2Ot5
   H2O [cytosol] → H2O [extracellular]

26. oligopeptide-transporting ATPase, EC 3.6.3.23, 3.A.1.5.-
   H2O [cytosol] + ATP [cytosol] + Cys-Gly [extracellular] → ADP [cytosol] + Phosphate [cytosol] + H+ [cytosol] + Cys-Gly [cytosol]
   Genes: (47770_._138_._peg_._2525 or 47770_._138_._peg_._941) or (47770_._138_._peg_._2527 or 47770_._138_._peg_._939) or (47770_._138_._peg_._2526 or 47770_._138_._peg_._942) or (47770_._138_._peg_._1016 or 47770_._138_._peg_._1514 or 47770_._138_._peg_._1637 or 47770_._138_._peg_._1816 or 47770_._138_._peg_._1966 or 47770_._138_._peg_._2530 or 47770_._138_._peg_._2531 or 47770_._138_._peg_._2783 or 47770_._138_._peg_._860 or 47770_._138_._peg_._908 or 47770_._138_._peg_._909 or 47770_._138_._peg_._936 or 47770_._138_._peg_._937)

27. Ammonia transport via diffusion
   NH3 [extracellular] ⇌ NH3 [cytosol]
   Genes: 47770_._138_._peg_._2817

28. arginine/ornithine antiporter
   L-Arginine [extracellular] + Ornithine [cytosol] ⇌ L-Arginine [cytosol] + Ornithine [extracellular]
   Genes: 47770_._138_._peg_._2620

29. oligopeptide-transporting ATPase, EC 3.6.3.23, 3.A.1.5.-
   H2O [cytosol] + ATP [cytosol] + Gly-Met [extracellular] → ADP [cytosol] + Phosphate [cytosol] + H+ [cytosol] + Gly-Met [cytosol]
   Genes: (47770_._138_._peg_._2525 or 47770_._138_._peg_._941) or (47770_._138_._peg_._2527 or 47770_._138_._peg_._939) or (47770_._138_._peg_._2526 or 47770_._138_._peg_._942) or (47770_._138_._peg_._1016 or 47770_._138_._peg_._1514 or 47770_._138_._peg_._1637 or 47770_._138_._peg_._1816 or 47770_._138_._peg_._1966 or 47770_._138_._peg_._2530 or 47770_._138_._peg_._2531 or 47770_._138_._peg_._2783 or 47770_._138_._peg_._860 or 47770_._138_._peg_._908 or 47770_._138_._peg_._909 or 47770_._138_._peg_._936 or 47770_._138_._peg_._937)

30. phosphate-transporting ATPase, EC 3.6.3.27, 3.A.1.7.-, 7.3.2.1
   H2O [cytosol] + ATP [cytosol] + Phosphate [extracellular] ⇌ ADP [cytosol] + 2 Phosphate [cytosol] + H+ [cytosol]
   Genes: (47770_._138_._peg_._1214 or 47770_._138_._peg_._1215 or 47770_._138_._peg_._2364 or 47770_._138_._peg_._2365) and 47770_._138_._peg_._2366 and 47770_._138_._peg_._2367 and 47770_._138_._peg_._2368

31. nonpolar-amino-acid-transporting ATPase, EC 3.6.3.22
   H2O [cytosol] + ATP [cytosol] + L-Methionine [extracellular] → ADP [cytosol] + Phosphate [cytosol] + L-Methionine [cytosol] + H+ [cytosol]
   Genes: (47770_._138_._peg_._1157 or 47770_._138_._peg_._856) and 47770_._138_._peg_._1155

32. cytochrome oxidase bo3 (ubiquinol-8: 2.5 protons)
   0.5 O2 [cytosol] + 2.5 H+ [cytosol] + Ubiquinol-8 [cytosol] → H2O [cytosol] + 2.5 H+ [extracellular] + Ubiquinone-8 [cytosol]
   Genes: ((47770_._138_._peg_._2203 or 47770_._138_._peg_._522) and (47770_._138_._peg_._521 or 47770_._138_._peg_._631)) or 47770_._138_._peg_._1679

33. zinc transport via ABC system, EC 3.A.1.15.-, 7.2.2.s
   H2O [cytosol] + ATP [cytosol] + Zn2+ [extracellular] → ADP [cytosol] + Phosphate [cytosol] + Zn2+ [cytosol] + H+ [cytosol]
   Genes: 47770_._138_._peg_._1281

34. oligopeptide-transporting ATPase, EC 3.6.3.23, 3.A.1.5.-
   H2O [cytosol] + ATP [cytosol] + ala-L-asp-L [extracellular] → ADP [cytosol] + Phosphate [cytosol] + H+ [cytosol] + ala-L-asp-L [cytosol]
   Genes: (47770_._138_._peg_._2525 or 47770_._138_._peg_._941) or (47770_._138_._peg_._2527 or 47770_._138_._peg_._939) or (47770_._138_._peg_._2526 or 47770_._138_._peg_._942) or (47770_._138_._peg_._1016 or 47770_._138_._peg_._1514 or 47770_._138_._peg_._1637 or 47770_._138_._peg_._1816 or 47770_._138_._peg_._1966 or 47770_._138_._peg_._2530 or 47770_._138_._peg_._2531 or 47770_._138_._peg_._2783 or 47770_._138_._peg_._860 or 47770_._138_._peg_._908 or 47770_._138_._peg_._909 or 47770_._138_._peg_._936 or 47770_._138_._peg_._937)

35. Gly-Phe ABC transporters, EC 3.A.1.5.-
   H2O [cytosol] + ATP [cytosol] + Gly-Phe [extracellular] → ADP [cytosol] + Phosphate [cytosol] + H+ [cytosol] + Gly-Phe [cytosol]
   Genes: (47770_._138_._peg_._2525 or 47770_._138_._peg_._941) or (47770_._138_._peg_._2527 or 47770_._138_._peg_._939) or (47770_._138_._peg_._2526 or 47770_._138_._peg_._942) or (47770_._138_._peg_._1016 or 47770_._138_._peg_._1514 or 47770_._138_._peg_._1637 or 47770_._138_._peg_._1816 or 47770_._138_._peg_._1966 or 47770_._138_._peg_._2530 or 47770_._138_._peg_._2531 or 47770_._138_._peg_._2783 or 47770_._138_._peg_._860 or 47770_._138_._peg_._908 or 47770_._138_._peg_._909 or 47770_._138_._peg_._936 or 47770_._138_._peg_._937)

36. D-serine transport via proton symport, EC 2.A.3.1.-
   H+ [extracellular] + D-Serine [extracellular] ⇌ H+ [cytosol] + D-Serine [cytosol]
   Genes: 47770_._138_._peg_._1677 or 47770_._138_._peg_._2836 or 47770_._138_._peg_._734

37. 4-aminobutyrate/glutamate antiport
   L-Glutamate [extracellular] + GABA [cytosol] ⇌ L-Glutamate [cytosol] + GABA [extracellular]
   Genes: 47770_._138_._peg_._1853

38. SERt2, EC 2.A.42.-.-
   L-Serine [extracellular] + H+ [extracellular] ⇌ L-Serine [cytosol] + H+ [cytosol]
   Genes: 47770_._138_._peg_._1677 or 47770_._138_._peg_._2836 or 47770_._138_._peg_._734

39. D-methionine transport via ABC system, EC 7.4.2.j
   H2O [cytosol] + ATP [cytosol] + D-Methionine [extracellular] → ADP [cytosol] + Phosphate [cytosol] + H+ [cytosol] + D-Methionine [cytosol]
   Genes: (47770_._138_._peg_._1157 or 47770_._138_._peg_._856) and 47770_._138_._peg_._1155

40. Gly-Cys ABC transporters, EC 3.A.1.5.-
   H2O [cytosol] + ATP [cytosol] + Gly-Cys [extracellular] → ADP [cytosol] + Phosphate [cytosol] + H+ [cytosol] + Gly-Cys [cytosol]
   Genes: (47770_._138_._peg_._2525 or 47770_._138_._peg_._941) or (47770_._138_._peg_._2527 or 47770_._138_._peg_._939) or (47770_._138_._peg_._2526 or 47770_._138_._peg_._942) or (47770_._138_._peg_._1016 or 47770_._138_._peg_._1514 or 47770_._138_._peg_._1637 or 47770_._138_._peg_._1816 or 47770_._138_._peg_._1966 or 47770_._138_._peg_._2530 or 47770_._138_._peg_._2531 or 47770_._138_._peg_._2783 or 47770_._138_._peg_._860 or 47770_._138_._peg_._908 or 47770_._138_._peg_._909 or 47770_._138_._peg_._936 or 47770_._138_._peg_._937)

41. Xanthine ion-coupled transport, EC 2.A.40.-.-
   H+ [extracellular] + XAN [extracellular] ⇌ H+ [cytosol] + XAN [cytosol]
   Genes: 47770_._138_._peg_._1909 or 47770_._138_._peg_._2489

42. oligopeptide-transporting ATPase, EC 3.6.3.23, 3.A.1.5.-
   H2O [cytosol] + ATP [cytosol] + Gly-Gln [extracellular] → ADP [cytosol] + Phosphate [cytosol] + H+ [cytosol] + Gly-Gln [cytosol]
   Genes: (47770_._138_._peg_._2525 or 47770_._138_._peg_._941) or (47770_._138_._peg_._2527 or 47770_._138_._peg_._939) or (47770_._138_._peg_._2526 or 47770_._138_._peg_._942) or (47770_._138_._peg_._1016 or 47770_._138_._peg_._1514 or 47770_._138_._peg_._1637 or 47770_._138_._peg_._1816 or 47770_._138_._peg_._1966 or 47770_._138_._peg_._2530 or 47770_._138_._peg_._2531 or 47770_._138_._peg_._2783 or 47770_._138_._peg_._860 or 47770_._138_._peg_._908 or 47770_._138_._peg_._909 or 47770_._138_._peg_._936 or 47770_._138_._peg_._937)

43. riboflavin transport in via proton symport
   H+ [extracellular] + Riboflavin [extracellular] ⇌ H+ [cytosol] + Riboflavin [cytosol]
   Genes: 47770_._138_._peg_._1892

44. ATP phosphohydrolase (disaccharide-importing), EC 3.6.3.18
   H2O [cytosol] + ATP [cytosol] + Amylotriose [extracellular] → ADP [cytosol] + Phosphate [cytosol] + H+ [cytosol] + Amylotriose [cytosol]
   Genes: 47770_._138_._peg_._751

45. D-alanine transport via proton symport, EC 2.A.3.1.-
   H+ [extracellular] + D-Alanine [extracellular] ⇌ H+ [cytosol] + D-Alanine [cytosol]
   Genes: (47770_._138_._peg_._1677 or 47770_._138_._peg_._2836 or 47770_._138_._peg_._734) or (47770_._138_._peg_._1677 or 47770_._138_._peg_._2836 or 47770_._138_._peg_._734)

46. Na+/malate symporter
   L-Malate [extracellular] + Na+ [extracellular] ⇌ L-Malate [cytosol] + Na+ [cytosol]
   Genes: 47770_._138_._peg_._1149 or 47770_._138_._peg_._366

47. Maltose permease MAL31, EC 2.A.56.-.-
   H+ [extracellular] + L-Malate [extracellular] ⇌ H+ [cytosol] + L-Malate [cytosol]
   Genes: 47770_._138_._peg_._1149 or 47770_._138_._peg_._366

48. Maltose-ABC transport, EC 3.6.3.18, 3.6.3.19, 3.A.1.1.-
   H2O [cytosol] + ATP [cytosol] + Maltose [extracellular] → ADP [cytosol] + Phosphate [cytosol] + H+ [cytosol] + Maltose [cytosol]
   Genes: 47770_._138_._peg_._751

49. Gly-Try ABC transporters, EC 3.A.1.5.-
   H2O [cytosol] + ATP [cytosol] + Gly-Tyr [extracellular] → ADP [cytosol] + Phosphate [cytosol] + H+ [cytosol] + Gly-Tyr [cytosol]
   Genes: (47770_._138_._peg_._2525 or 47770_._138_._peg_._941) or (47770_._138_._peg_._2527 or 47770_._138_._peg_._939) or (47770_._138_._peg_._2526 or 47770_._138_._peg_._942) or (47770_._138_._peg_._1016 or 47770_._138_._peg_._1514 or 47770_._138_._peg_._1637 or 47770_._138_._peg_._1816 or 47770_._138_._peg_._1966 or 47770_._138_._peg_._2530 or 47770_._138_._peg_._2531 or 47770_._138_._peg_._2783 or 47770_._138_._peg_._860 or 47770_._138_._peg_._908 or 47770_._138_._peg_._909 or 47770_._138_._peg_._936 or 47770_._138_._peg_._937)

50. ATP phosphohydrolase (ferric-ion-transporting), EC 3.6.3.30, 7.2.2.e
   H2O [cytosol] + ATP [cytosol] + fe3 [extracellular] → ADP [cytosol] + Phosphate [cytosol] + H+ [cytosol] + fe3 [cytosol]

51. Proton sodium antiport
   H+ [cytosol] + Na+ [extracellular] ⇌ H+ [extracellular] + Na+ [cytosol]
   Genes: 47770_._138_._peg_._1701 or 47770_._138_._peg_._1701

52. cobalt transport in/out via permease (no H+)
   Co2+ [cytosol] ⇌ Co2+ [extracellular]
   Genes: 47770_._138_._peg_._2256 or 47770_._138_._peg_._992

53. L-methionine S-oxide transport via ABC system
   H2O [cytosol] + ATP [cytosol] + L-Methionine S-oxide [extracellular] → ADP [cytosol] + Phosphate [cytosol] + H+ [cytosol] + L-Methionine S-oxide [cytosol]
   Genes: (47770_._138_._peg_._1157 or 47770_._138_._peg_._856) and 47770_._138_._peg_._1155

54. Transport of a-ketoglutarate, extracellular, EC 2.A.1.6.-
   2-Oxoglutarate [extracellular] + H+ [extracellular] ⇌ 2-Oxoglutarate [cytosol] + H+ [cytosol]
   Genes: 47770_._138_._peg_._1149 or 47770_._138_._peg_._366

55. Mercury (Hg+2) ABC transporter
   H2O [cytosol] + ATP [cytosol] + Hg2+ [cytosol] → ADP [cytosol] + Phosphate [cytosol] + H+ [cytosol] + Hg2+ [extracellular]
   Genes: 47770_._138_._peg_._1610 or 47770_._138_._peg_._1614 or 47770_._138_._peg_._1746 or 47770_._138_._peg_._1813 or 47770_._138_._peg_._2254 or 47770_._138_._peg_._2695 or 47770_._138_._peg_._889

56. oligopeptide-transporting ATPase, EC 3.6.3.23, 3.A.1.5.-
   H2O [cytosol] + ATP [cytosol] + Ala-Leu [extracellular] → ADP [cytosol] + Phosphate [cytosol] + H+ [cytosol] + Ala-Leu [cytosol]
   Genes: (47770_._138_._peg_._2525 or 47770_._138_._peg_._941) or (47770_._138_._peg_._2527 or 47770_._138_._peg_._939) or (47770_._138_._peg_._2526 or 47770_._138_._peg_._942) or (47770_._138_._peg_._1016 or 47770_._138_._peg_._1514 or 47770_._138_._peg_._1637 or 47770_._138_._peg_._1816 or 47770_._138_._peg_._1966 or 47770_._138_._peg_._2530 or 47770_._138_._peg_._2531 or 47770_._138_._peg_._2783 or 47770_._138_._peg_._860 or 47770_._138_._peg_._908 or 47770_._138_._peg_._909 or 47770_._138_._peg_._936 or 47770_._138_._peg_._937)

57. oligopeptide-transporting ATPase, EC 3.6.3.23
   H2O [cytosol] + ATP [cytosol] + gly-asp-L [extracellular] → ADP [cytosol] + Phosphate [cytosol] + H+ [cytosol] + gly-asp-L [cytosol]
   Genes: (47770_._138_._peg_._2525 or 47770_._138_._peg_._941) or (47770_._138_._peg_._2527 or 47770_._138_._peg_._939) or (47770_._138_._peg_._2526 or 47770_._138_._peg_._942) or (47770_._138_._peg_._1016 or 47770_._138_._peg_._1514 or 47770_._138_._peg_._1637 or 47770_._138_._peg_._1816 or 47770_._138_._peg_._1966 or 47770_._138_._peg_._2530 or 47770_._138_._peg_._2531 or 47770_._138_._peg_._2783 or 47770_._138_._peg_._860 or 47770_._138_._peg_._908 or 47770_._138_._peg_._909 or 47770_._138_._peg_._936 or 47770_._138_._peg_._937)

58. cytochrome oxidase bd (menaquinol-8: 2 protons)
   0.5 O2 [cytosol] + 2 H+ [cytosol] + Menaquinol 8 [cytosol] → H2O [cytosol] + 2 H+ [extracellular] + Menaquinone 8 [cytosol]
   Genes: (47770_._138_._peg_._521 or 47770_._138_._peg_._631) or (47770_._138_._peg_._2203 or 47770_._138_._peg_._522)

59. Hypoxanthine ion-coupled transport
   H+ [extracellular] + HYXN [extracellular] ⇌ H+ [cytosol] + HYXN [cytosol]
   Genes: 47770_._138_._peg_._1437 or 47770_._138_._peg_._1438 or 47770_._138_._peg_._1726 or 47770_._138_._peg_._1731

60. Dipeptide transport via ABC system (gly-pro-L), EC 3.A.1.5.-
   H2O [cytosol] + ATP [cytosol] + gly-pro-L [extracellular] → ADP [cytosol] + Phosphate [cytosol] + H+ [cytosol] + gly-pro-L [cytosol]
   Genes: (47770_._138_._peg_._2525 or 47770_._138_._peg_._941) or (47770_._138_._peg_._2527 or 47770_._138_._peg_._939) or (47770_._138_._peg_._2526 or 47770_._138_._peg_._942) or (47770_._138_._peg_._1016 or 47770_._138_._peg_._1514 or 47770_._138_._peg_._1637 or 47770_._138_._peg_._1816 or 47770_._138_._peg_._1966 or 47770_._138_._peg_._2530 or 47770_._138_._peg_._2531 or 47770_._138_._peg_._2783 or 47770_._138_._peg_._860 or 47770_._138_._peg_._908 or 47770_._138_._peg_._909 or 47770_._138_._peg_._936 or 47770_._138_._peg_._937)

61. maltohexaose transport via ABC system
   H2O [cytosol] + ATP [cytosol] + Maltohexaose [extracellular] → ADP [cytosol] + Phosphate [cytosol] + H+ [cytosol] + Maltohexaose [cytosol]
   Genes: 47770_._138_._peg_._751

62. Gly-Leu ABC transporters, EC 3.A.1.5.-
   H2O [cytosol] + ATP [cytosol] + Gly-Leu [extracellular] → ADP [cytosol] + Phosphate [cytosol] + H+ [cytosol] + Gly-Leu [cytosol]
   Genes: (47770_._138_._peg_._2525 or 47770_._138_._peg_._941) or (47770_._138_._peg_._2527 or 47770_._138_._peg_._939) or (47770_._138_._peg_._2526 or 47770_._138_._peg_._942) or (47770_._138_._peg_._1016 or 47770_._138_._peg_._1514 or 47770_._138_._peg_._1637 or 47770_._138_._peg_._1816 or 47770_._138_._peg_._1966 or 47770_._138_._peg_._2530 or 47770_._138_._peg_._2531 or 47770_._138_._peg_._2783 or 47770_._138_._peg_._860 or 47770_._138_._peg_._908 or 47770_._138_._peg_._909 or 47770_._138_._peg_._936 or 47770_._138_._peg_._937)

63. O2 transport via diffusion
   O2 [extracellular] ⇌ O2 [cytosol]

64. Dipeptide transport via ABC system (gly-glu)
   H2O [cytosol] + ATP [cytosol] + gly-glu-L [extracellular] → ADP [cytosol] + Phosphate [cytosol] + H+ [cytosol] + gly-glu-L [cytosol]
   Genes: (47770_._138_._peg_._2525 or 47770_._138_._peg_._941) or (47770_._138_._peg_._2527 or 47770_._138_._peg_._939) or (47770_._138_._peg_._2526 or 47770_._138_._peg_._942) or (47770_._138_._peg_._1016 or 47770_._138_._peg_._1514 or 47770_._138_._peg_._1637 or 47770_._138_._peg_._1816 or 47770_._138_._peg_._1966 or 47770_._138_._peg_._2530 or 47770_._138_._peg_._2531 or 47770_._138_._peg_._2783 or 47770_._138_._peg_._860 or 47770_._138_._peg_._908 or 47770_._138_._peg_._909 or 47770_._138_._peg_._936 or 47770_._138_._peg_._937)

65. oligopeptide-transporting ATPase, EC 3.6.3.23, 3.A.1.5.-
   H2O [cytosol] + ATP [cytosol] + Ala-Gln [extracellular] → ADP [cytosol] + Phosphate [cytosol] + H+ [cytosol] + Ala-Gln [cytosol]
   Genes: (47770_._138_._peg_._2525 or 47770_._138_._peg_._941) or (47770_._138_._peg_._2527 or 47770_._138_._peg_._939) or (47770_._138_._peg_._2526 or 47770_._138_._peg_._942) or (47770_._138_._peg_._1016 or 47770_._138_._peg_._1514 or 47770_._138_._peg_._1637 or 47770_._138_._peg_._1816 or 47770_._138_._peg_._1966 or 47770_._138_._peg_._2530 or 47770_._138_._peg_._2531 or 47770_._138_._peg_._2783 or 47770_._138_._peg_._860 or 47770_._138_._peg_._908 or 47770_._138_._peg_._909 or 47770_._138_._peg_._936 or 47770_._138_._peg_._937)

66. Uracil permease, EC 2.A.40.-.-
   H+ [extracellular] + Uracil [extracellular] ⇌ H+ [cytosol] + Uracil [cytosol]
   Genes: 47770_._138_._peg_._2743 or 47770_._138_._peg_._691

67. Dipeptide transport via ABC system (met-ala), EC 3.A.1.5.-
   H2O [cytosol] + ATP [cytosol] + met-L-ala-L [extracellular] → ADP [cytosol] + Phosphate [cytosol] + H+ [cytosol] + met-L-ala-L [cytosol]
   Genes: (47770_._138_._peg_._2525 or 47770_._138_._peg_._941) or (47770_._138_._peg_._2527 or 47770_._138_._peg_._939) or (47770_._138_._peg_._2526 or 47770_._138_._peg_._942) or (47770_._138_._peg_._1016 or 47770_._138_._peg_._1514 or 47770_._138_._peg_._1637 or 47770_._138_._peg_._1816 or 47770_._138_._peg_._1966 or 47770_._138_._peg_._2530 or 47770_._138_._peg_._2531 or 47770_._138_._peg_._2783 or 47770_._138_._peg_._860 or 47770_._138_._peg_._908 or 47770_._138_._peg_._909 or 47770_._138_._peg_._936 or 47770_._138_._peg_._937)

68. Dipeptide transport via ABC system (gly-asn), EC 3.A.1.5.-
   H2O [cytosol] + ATP [cytosol] + gly-asn-L [extracellular] → ADP [cytosol] + Phosphate [cytosol] + H+ [cytosol] + gly-asn-L [cytosol]
   Genes: (47770_._138_._peg_._2525 or 47770_._138_._peg_._941) or (47770_._138_._peg_._2527 or 47770_._138_._peg_._939) or (47770_._138_._peg_._2526 or 47770_._138_._peg_._942) or (47770_._138_._peg_._1016 or 47770_._138_._peg_._1514 or 47770_._138_._peg_._1637 or 47770_._138_._peg_._1816 or 47770_._138_._peg_._1966 or 47770_._138_._peg_._2530 or 47770_._138_._peg_._2531 or 47770_._138_._peg_._2783 or 47770_._138_._peg_._860 or 47770_._138_._peg_._908 or 47770_._138_._peg_._909 or 47770_._138_._peg_._936 or 47770_._138_._peg_._937)

69. Potassium uptake, EC 1.A.1.-.-
   K+ [extracellular] ⇌ K+ [cytosol]
   Genes: 47770_._138_._peg_._1206 or 47770_._138_._peg_._38

70. oligopeptide-transporting ATPase, EC 3.6.3.23, 3.A.1.5.-
   H2O [cytosol] + ATP [cytosol] + Ala-His [extracellular] → ADP [cytosol] + Phosphate [cytosol] + H+ [cytosol] + Ala-His [cytosol]
   Genes: (47770_._138_._peg_._2525 or 47770_._138_._peg_._941) or (47770_._138_._peg_._2527 or 47770_._138_._peg_._939) or (47770_._138_._peg_._2526 or 47770_._138_._peg_._942) or (47770_._138_._peg_._1016 or 47770_._138_._peg_._1514 or 47770_._138_._peg_._1637 or 47770_._138_._peg_._1816 or 47770_._138_._peg_._1966 or 47770_._138_._peg_._2530 or 47770_._138_._peg_._2531 or 47770_._138_._peg_._2783 or 47770_._138_._peg_._860 or 47770_._138_._peg_._908 or 47770_._138_._peg_._909 or 47770_._138_._peg_._936 or 47770_._138_._peg_._937)

71. thiamine transport via ABC system, EC 7.6.2.p
   H2O [cytosol] + ATP [cytosol] + Thiamin [extracellular] → ADP [cytosol] + Phosphate [cytosol] + H+ [cytosol] + Thiamin [cytosol]
   Genes: (47770_._138_._peg_._2101 or 47770_._138_._peg_._505) and (47770_._138_._peg_._2102 or 47770_._138_._peg_._504)

72. CO2 transporter via diffusion
   CO2 [extracellular] ⇌ CO2 [cytosol]

73. ATP phosphohydrolase (polar-amino-acid-importing), EC 3.6.3.21, 3.A.1.3.-
   H2O [cytosol] + ATP [cytosol] + L-Arginine [extracellular] → ADP [cytosol] + Phosphate [cytosol] + L-Arginine [cytosol] + H+ [cytosol]

74. putrescine transport via ABC system, EC 3.6.3.31
   H2O [cytosol] + ATP [cytosol] + Putrescine [extracellular] → ADP [cytosol] + Phosphate [cytosol] + H+ [cytosol] + Putrescine [cytosol]

75. sulfate transport in via proton symport, EC 2.A.53.-.-
   Sulfate [extracellular] + H+ [extracellular] → Sulfate [cytosol] + H+ [cytosol]

76. chlorideion transport out via diffusion
   Cl- [extracellular] → Cl- [cytosol]

77. Octadecanoate transport via proton symport
   H+ [extracellular] + ocdca [extracellular] → H+ [cytosol] + ocdca [cytosol]

78. Cobinamide transport via ABC system, EC 7.6.2.g
   H2O [cytosol] + ATP [cytosol] + Cobinamide [extracellular] → ADP [cytosol] + Phosphate [cytosol] + H+ [cytosol] + Cobinamide [cytosol]

79. Branched chain amino acid:H+ symporter (Isoleucine)
   H+ [extracellular] + L-Isoleucine [extracellular] → H+ [cytosol] + L-Isoleucine [cytosol]

80. folate transport via proton simport
   H+ [extracellular] + Folate [extracellular] → H+ [cytosol] + Folate [cytosol]

81. calcium transport in/out via proton antiporter, EC 2.A.19.-.-
   Ca2+ [extracellular] + H+ [cytosol] → Ca2+ [cytosol] + H+ [extracellular]

82. Menaquinone transport
   Menaquinone 7 [extracellular] → Menaquinone 7 [cytosol]

83. Heme transport via ABC system
   H2O [cytosol] + ATP [cytosol] + Heme [extracellular] → ADP [cytosol] + Phosphate [cytosol] + Heme [cytosol] + H+ [cytosol]

84. Pantothenate sodium symporter
   PAN [extracellular] + Na+ [extracellular] → PAN [cytosol] + Na+ [cytosol]

85. L-tryptophan transport in via proton symport, EC 2.A.3.1.-
   L-Tryptophan [extracellular] + H+ [extracellular] → L-Tryptophan [cytosol] + H+ [cytosol]

86. spermidine transport via ABC system, EC 3.6.3.31
   H2O [cytosol] + ATP [cytosol] + Spermidine [extracellular] → ADP [cytosol] + Phosphate [cytosol] + H+ [cytosol] + Spermidine [cytosol]

87. manganese transport in via proton symport, EC 2.A.55.-.-
   Mn2+ [extracellular] + H+ [extracellular] → Mn2+ [cytosol] + H+ [cytosol]

88. M-diaminopimelic acid ABC transport, EC 7.4.2.-
   H2O [cytosol] + ATP [cytosol] + meso-2,6-Diaminopimelate [extracellular] → ADP [cytosol] + Phosphate [cytosol] + H+ [cytosol] + meso-2,6-Diaminopimelate [cytosol]

89. NMN permease
   Nicotinamide ribonucleotide [extracellular] → Nicotinamide ribonucleotide [cytosol]

90. L-valine transport in via proton symport
   H+ [extracellular] + L-Valine [extracellular] → H+ [cytosol] + L-Valine [cytosol]

91. L-lysine reversible transport via proton symport
   L-Lysine [extracellular] + H+ [extracellular] → L-Lysine [cytosol] + H+ [cytosol]

92. Copper transport via ABC system
   H2O [cytosol] + ATP [cytosol] + Cu2+ [extracellular] → ADP [cytosol] + Phosphate [cytosol] + Cu2+ [cytosol] + H+ [cytosol]
   Genes: 47770_._138_._peg_._1610 or 47770_._138_._peg_._1614 or 47770_._138_._peg_._1746 or 47770_._138_._peg_._1813 or 47770_._138_._peg_._2254 or 47770_._138_._peg_._2695 or 47770_._138_._peg_._889

93. Copper-transporting ATPase, EC 3.6.3.-, 3.6.3.4, 3.A.3.-.-
   H2O [cytosol] + ATP [cytosol] + Cu2+ [cytosol] → ADP [cytosol] + Phosphate [cytosol] + Cu2+ [extracellular] + H+ [cytosol]
   Genes: 47770_._138_._peg_._1610 or 47770_._138_._peg_._1614 or 47770_._138_._peg_._1746 or 47770_._138_._peg_._1813 or 47770_._138_._peg_._2254 or 47770_._138_._peg_._2695 or 47770_._138_._peg_._889

94. Mg2+-importing ATPase, EC 3.6.3.2, 7.2.2.m
   H2O [cytosol] + ATP [cytosol] + Mg [extracellular] → ADP [cytosol] + Phosphate [cytosol] + H+ [cytosol] + Mg [cytosol]

95. magnesium transport in/out via permease (no H+), EC 1.A.35.-.-
   Mg [cytosol] ⇌ Mg [extracellular]
   Genes: 47770_._138_._peg_._2256 or 47770_._138_._peg_._992

Genes: 47770_._138_._peg_._521, 47770_._138_._peg_._631, 47770_._138_._peg_._1157, 47770_._138_._peg_._856, 47770_._138_._peg_._1155, 47770_._138_._peg_._1610, 47770_._138_._peg_._1614, 47770_._138_._peg_._1746, 47770_._138_._peg_._1813, 47770_._138_._peg_._2254, 47770_._138_._peg_._2695, 47770_._138_._peg_._889, 47770_._138_._peg_._1677, 47770_._138_._peg_._2836, 47770_._138_._peg_._734, 47770_._138_._peg_._2525, 47770_._138_._peg_._941, 47770_._138_._peg_._2527, 47770_._138_._peg_._939, 47770_._138_._peg_._2526, 47770_._138_._peg_._942, 47770_._138_._peg_._1016, 47770_._138_._peg_._1514, 47770_._138_._peg_._1637, 47770_._138_._peg_._1816, 47770_._138_._peg_._1966, 47770_._138_._peg_._2530, 47770_._138_._peg_._2531, 47770_._138_._peg_._2783, 47770_._138_._peg_._860, 47770_._138_._peg_._908, 47770_._138_._peg_._909, 47770_._138_._peg_._936, 47770_._138_._peg_._937, 47770_._138_._peg_._1385, 47770_._138_._peg_._1962, 47770_._138_._peg_._234, 47770_._138_._peg_._601, 47770_._138_._peg_._315, 47770_._138_._peg_._1278, 47770_._138_._peg_._997, 47770_._138_._peg_._995, 47770_._138_._peg_._2831, 47770_._138_._peg_._2832, 47770_._138_._peg_._2817, 47770_._138_._peg_._2620, 47770_._138_._peg_._1214, 47770_._138_._peg_._1215, 47770_._138_._peg_._2364, 47770_._138_._peg_._2365, 47770_._138_._peg_._2366, 47770_._138_._peg_._2367, 47770_._138_._peg_._2368, 47770_._138_._peg_._2203, 47770_._138_._peg_._522, 47770_._138_._peg_._1679, 47770_._138_._peg_._1281, 47770_._138_._peg_._1626, 47770_._138_._peg_._694, 47770_._138_._peg_._8, 47770_._138_._peg_._1358, 47770_._138_._peg_._1359, 47770_._138_._peg_._1360, 47770_._138_._peg_._1853, 47770_._138_._peg_._1902, 47770_._138_._peg_._2048, 47770_._138_._peg_._2047, 47770_._138_._peg_._1909, 47770_._138_._peg_._2489, 47770_._138_._peg_._1892, 47770_._138_._peg_._751, 47770_._138_._peg_._1149, 47770_._138_._peg_._366, 47770_._138_._peg_._2840, 47770_._138_._peg_._2864, 47770_._138_._peg_._1643, 47770_._138_._peg_._2842, 47770_._138_._peg_._2841, 47770_._138_._peg_._1701, 47770_._138_._peg_._2256, 47770_._138_._peg_._992, 47770_._138_._peg_._1118, 47770_._138_._peg_._1580, 47770_._138_._peg_._1911, 47770_._138_._peg_._1437, 47770_._138_._peg_._1438, 47770_._138_._peg_._1726, 47770_._138_._peg_._1731, 47770_._138_._peg_._2743, 47770_._138_._peg_._691, 47770_._138_._peg_._1206, 47770_._138_._peg_._38, 47770_._138_._peg_._2101, 47770_._138_._peg_._505, 47770_._138_._peg_._2102, 47770_._138_._peg_._504, 47770_._138_._peg_._1379, 47770_._138_._peg_._1425, 47770_._138_._peg_._2022, 47770_._138_._peg_._2081, 47770_._138_._peg_._2184, 47770_._138_._peg_._2288, 47770_._138_._peg_._2609, 47770_._138_._peg_._2808, 47770_._138_._peg_._2809, 47770_._138_._peg_._500, 47770_._138_._peg_._510, 47770_._138_._peg_._67, 47770_._138_._peg_._71, 47770_._138_._peg_._782, 47770_._138_._peg_._74